Fatty acid elongation in Sulfolobus islandicus (strain Y.N.15.51 / Yellowstone #2)
Subsystem of Path2Models BMID000000142016, a genome-scale metabolic model of Sulfolobus islandicus (strain Y.N.15.51 / Yellowstone #2). It holds 3 reactions and 16 genes.
The model assigns no subsystems; reactions are grouped by the KEGG pathway of their KEGG reaction, so a group may be only a fragment of its pathway. Arrows are two-way because the pipeline did not curate directions.

- CoA + 3-oxohexanoyl-CoA <-> acetyl-CoA(4-) + butanoyl-CoA in the intracellular. butanoyl-CoA:acetyl-CoA C-butanoyltransferase (EC 2.3.1.155, 2.3.1.16, 2.3.1.9), encoded by YN1551_RS01555 or YN1551_RS09080 or YN1551_RS09085 or YN1551_RS09915 or YN1551_RS13310 or YN1551_RS13890 or YN1551_RS14620.
- H2O + palmitoyl-CoA <-> H(+) + palmitate + CoA in the intracellular. Palmitoyl-CoA hydrolase (EC 3.1.2.2, 3.1.2.22), encoded by YN1551_RS02310.
- H2O + trans-dec-2-enoyl-CoA <-> (S)-3-hydroxydecanoyl-CoA in the intracellular. (S)-Hydroxydecanoyl-CoA hydro-lyase (EC 4.2.1.17, 4.2.1.74), encoded by MetaCyc_GHVO_736_MONOMER or MetaCyc_GHVO_1396_MONOMER or MetaCyc_GHVO_1981_MONOMER or MetaCyc_GHVO_2117_MONOMER or MetaCyc_GHVO_2162_MONOMER or MetaCyc_GHVO_2734_MONOMER or MetaCyc_GHVO_3151_MONOMER or MetaCyc_GHVO_3152_MONOMER.

Genes: YN1551_RS01555, YN1551_RS09080, YN1551_RS09085, YN1551_RS09915, YN1551_RS13310, YN1551_RS13890, YN1551_RS14620, YN1551_RS02310, MetaCyc_GHVO_736_MONOMER, MetaCyc_GHVO_1396_MONOMER, MetaCyc_GHVO_1981_MONOMER, MetaCyc_GHVO_2117_MONOMER, MetaCyc_GHVO_2162_MONOMER, MetaCyc_GHVO_2734_MONOMER, MetaCyc_GHVO_3151_MONOMER, MetaCyc_GHVO_3152_MONOMER